Bacteroides thetaiotaomicron 7330 (maitevs/proyecto_redes): Glycine, serine, alanine, and threonine metabolism
Organism: Bacteroides thetaiotaomicron
4 reactions and 6 genes.
The model file names no subsystems; reactions are grouped by the subsystem or pathway that their identifiers have in BiGG, VMH, KEGG or MetaCyc, so a group may be only a fragment of its pathway.

- L-homoserine + NAD+ <=> L-Aspartate 4-semialdehyde + H+ + NADH in the cytosol. Homoserine dehydrogenase (NADH), encoded by Bacteroides_thetaiotaomicron_7330__.RAST.CDS.693.
- 3-Phospho-D-glycerate + NAD+ <=> 3-phosphonatooxypyruvate(3-) + H+ + NADH in the cytosol. 3-Phospho-D-glycerateNAD+ 2-oxidoreductase, encoded by Bacteroides_thetaiotaomicron_7330__.RAST.CDS.2805 or Bacteroides_thetaiotaomicron_7330__.RAST.CDS.2926.
- L-aspartate + ATP-energy => 4-Phospho-L-aspartate + ADP in the cytosol. Aspartate kinase, irreversible, encoded by Bacteroides_thetaiotaomicron_7330__.RAST.CDS.1916 or Bacteroides_thetaiotaomicron_7330__.RAST.CDS.693 or Bacteroides_thetaiotaomicron_7330__.RAST.CDS.1137.
- L-threonine => Acetaldehyde + Glycine in the cytosol. Threonine aldolase, encoded by Bacteroides_thetaiotaomicron_7330__.RAST.CDS.1222.

Genes: Bacteroides_thetaiotaomicron_7330__.RAST.CDS.693, Bacteroides_thetaiotaomicron_7330__.RAST.CDS.2805, Bacteroides_thetaiotaomicron_7330__.RAST.CDS.2926, Bacteroides_thetaiotaomicron_7330__.RAST.CDS.1916, Bacteroides_thetaiotaomicron_7330__.RAST.CDS.1137, Bacteroides_thetaiotaomicron_7330__.RAST.CDS.1222